One subsystem of P3_A8 (Mvgnu/glyclact), a genome-scale metabolic model of an organism or community that the file does not name: 13 reactions and 14 genes.
The model file names no subsystems; reactions are grouped by the subsystem or pathway that their identifiers have in BiGG, VMH, KEGG or MetaCyc, so a group may be only a fragment of its pathway.

reaction | equation | compartment | EC | gene rule | PMID
L-arginine transport via ABC system | L-Arginine [extracellular space] + ATP [cytosol] + H2O [cytosol] -> ADP [cytosol] + L-Arginine [cytosol] + H+ [cytosol] + Phosphate [cytosol] | several | 3.6.3.21 | LAMEPOGC_01055 or LAMEPOGC_01520 or LAMEPOGC_02839 or LAMEPOGC_06058 or (LAMEPOGC_01055 and LAMEPOGC_06057) | -
L-asparagine transport via ABC system | L-Asparagine [extracellular space] + ATP [cytosol] + H2O [cytosol] -> ADP [cytosol] + L-Asparagine [cytosol] + H+ [cytosol] + Phosphate [cytosol] | several | - | LAMEPOGC_01055 or LAMEPOGC_01520 or LAMEPOGC_02839 or LAMEPOGC_06058 | -
Glycine transport via ABC system | ATP [cytosol] + Glycine [extracellular space] + H2O [cytosol] -> ADP [cytosol] + Glycine [cytosol] + H+ [cytosol] + Phosphate [cytosol] | several | - | LAMEPOGC_01055 or LAMEPOGC_01520 or LAMEPOGC_02839 or LAMEPOGC_06058 | -
L-lysine transport via ABC system | ATP [cytosol] + H2O [cytosol] + L-Lysine [extracellular space] -> ADP [cytosol] + H+ [cytosol] + L-Lysine [cytosol] + Phosphate [cytosol] | several | 3.6.3.21 | LAMEPOGC_01055 or LAMEPOGC_01520 or LAMEPOGC_02839 or LAMEPOGC_06058 | -
NAabc | ATP [cytosol] + H2O [cytosol] + Sodium [extracellular space] -> ADP [cytosol] + H+ [cytosol] + Sodium [cytosol] + Phosphate [cytosol] | several | - | LAMEPOGC_00706 or LAMEPOGC_04211 | -
NO3abc | ATP [cytosol] + H2O [cytosol] + Nitrate [extracellular space] -> ADP [cytosol] + H+ [cytosol] + Nitrate [cytosol] + Phosphate [cytosol] | several | - | LAMEPOGC_00518 or LAMEPOGC_00969 or (LAMEPOGC_03996 and LAMEPOGC_04919 and LAMEPOGC_04921) | -
PHEabc | ATP [cytosol] + H2O [cytosol] + L-Phenylalanine [extracellular space] -> ADP [cytosol] + H+ [cytosol] + L-Phenylalanine [cytosol] + Phosphate [cytosol] | several | - | LAMEPOGC_01055 or LAMEPOGC_01520 or LAMEPOGC_02839 or LAMEPOGC_06058 | -
Raffinose transport via ABC system (import) | ATP [cytosol] + H2O [cytosol] + Raffinose [extracellular space] -> ADP [cytosol] + H+ [cytosol] + Phosphate [cytosol] + Raffinose [cytosol] | several | - | LAMEPOGC_00064 and LAMEPOGC_00175 | -
L-serine transport via ABC system | ATP [cytosol] + H2O [cytosol] + L-Serine [extracellular space] -> ADP [cytosol] + H+ [cytosol] + Phosphate [cytosol] + L-Serine [cytosol] | several | - | LAMEPOGC_01055 or LAMEPOGC_01520 or LAMEPOGC_02839 or LAMEPOGC_06058 | -
TAGabc | ATP [cytosol] + H2O [cytosol] + D-Tagaturonate [extracellular space] -> ADP [cytosol] + 2 H+ [cytosol] + Phosphate [cytosol] + D-Tagaturonate [cytosol] | several | - | - | -
L-threonine transport via ABC system | ATP [cytosol] + H2O [cytosol] + L-Threonine [extracellular space] -> ADP [cytosol] + H+ [cytosol] + Phosphate [cytosol] + L-Threonine [cytosol] | several | - | LAMEPOGC_01055 or LAMEPOGC_01520 or LAMEPOGC_02839 or LAMEPOGC_06058 | -
TRPabc | ATP [cytosol] + H2O [cytosol] + L-Tryptophan [extracellular space] -> ADP [cytosol] + H+ [cytosol] + Phosphate [cytosol] + L-Tryptophan [cytosol] | several | - | LAMEPOGC_01055 or LAMEPOGC_01520 or LAMEPOGC_02839 or LAMEPOGC_06058 | -
TYRabc | ATP [cytosol] + H2O [cytosol] + L-Tyrosine [extracellular space] -> ADP [cytosol] + H+ [cytosol] + Phosphate [cytosol] + L-Tyrosine [cytosol] | several | - | LAMEPOGC_01055 or LAMEPOGC_01520 or LAMEPOGC_02839 or LAMEPOGC_06058 | -

Subsystem: ATP-driven transport